Lactobacillus senioris DSM 24302 = JCM 17472 (Tjmoutinho/Lactobacillus): Drug metabolism - cytochrome P450
Organism: Lentilactobacillus senioris DSM 24302 = JCM 17472
3 reactions and 4 genes.
The model file names no subsystems; reactions are grouped by the subsystem or pathway that their identifiers have in BiGG, VMH, KEGG or MetaCyc, so a group may be only a fragment of its pathway.

reaction | equation | compartment | EC | gene rule | PMID
4-hydroxy-5-phenyltetrahydro-1,3-oxazin-2-one:NAD+ oxidoreductase | NAD + 4-Hydroxy-5-phenyltetrahydro-1,3-oxazin-2-one <-> NADH + H+ + 5-Phenyl-1,3-oxazinane-2,4-dione | cytosol | 1.1.1.1 | 1423802_._3_._peg_._1711 or 1423802_._3_._peg_._1712 or 1423802_._3_._peg_._73 or 1423802_._3_._peg_._796 | -
alcophosphamide:NAD+ oxidoreductase | NADH + H+ + Aldophosphamide <-> NAD + Alcophosphamide | cytosol | 1.1.1.1 | 1423802_._3_._peg_._1711 or 1423802_._3_._peg_._1712 or 1423802_._3_._peg_._73 or 1423802_._3_._peg_._796 | -
2-phenyl-1,3-propanediol monocarbamate:NAD+ oxidoreductase | NAD + 2-Phenyl-1,3-propanediol monocarbamate <-> NADH + H+ + 3-Carbamoyl-2-phenylpropionaldehyde | cytosol | 1.1.1.1 | 1423802_._3_._peg_._1711 or 1423802_._3_._peg_._1712 or 1423802_._3_._peg_._73 or 1423802_._3_._peg_._796 | -